AGORA2 Salmonella enterica subsp enterica serovar Agona str 48 E 08: genome-scale metabolic model of Salmonella enterica subsp enterica serovar Agona str 48 E 08 (version 2.01)
AGORA2 reconstructs the metabolism of human-associated microbes: drafts from KBase/ModelSEED refined with the DEMETER pipeline (Heinken et al. 2023, PMID 36658342).

The model has 2349 reactions, 2130 metabolites and 1430 genes. Metabolites by compartment: cytosol 1714, extracellular space 208, periplasm 208.

Subsystems (reactions, genes):
- Transport, periplasmatic: 434, 0
- Exchange/demand reaction: 226, 110
- Glycerophospholipid metabolism: 206, 68
- Fatty acid synthesis: 131, 11
- Nucleotide interconversion: 84, 68
- Xenobiotics metabolism: 45, 41
- Arginine and proline metabolism: 44, 68
- Cell wall biosynthesis: 38, 40
- Glycolysis/gluconeogenesis: 36, 63
- Vitamin B12 metabolism: 36, 30
- Valine, leucine, and isoleucine metabolism: 35, 37
- Pyruvate metabolism: 33, 64
- Reactions with no subsystem: 32, 22
- Pentose phosphate pathway: 30, 54
- Lipopolysaccharide biosynthesis: 30, 32
- Methionine and cysteine metabolism: 29, 37
- Fructose and mannose metabolism: 29, 59
- Pentose and glucuronate interconversions: 28, 52
- Folate metabolism: 28, 29
- Ubiquinone and other terpenoid-quinone biosynthesis: 24, 18
- Starch and sucrose metabolism: 24, 27
- Citric acid cycle: 23, 39
- Pyrimidine synthesis: 23, 21
- Lysine metabolism: 22, 24
- Flavonoid, isoflavonoid, and polyphenol metabolism: 22, 21
- Fatty acid oxidation: 21, 17
- Tyrosine metabolism: 20, 30
- Aminosugar metabolism: 20, 29
- Glycine, serine, alanine, and threonine metabolism: 20, 35
- NAD metabolism: 20, 30
- Biotin metabolism: 19, 13
- Histidine metabolism: 19, 27
- Terpenoid backbone biosynthesis: 19, 18
- Phenylalanine metabolism: 19, 30
- Miscellaneous: 18, 29
- Peptide metabolism: 18, 9
- Inositol phosphate metabolism: 17, 21
- Purine catabolism: 17, 23
- Propanoate metabolism: 16, 35
- Pyrimidine catabolism: 16, 21
- Tryptophan metabolism: 16, 24
- Vitamin B6 metabolism: 15, 22
- Vitamin B2 metabolism: 15, 18
- Thiamine metabolism: 15, 23
- CoA synthesis: 13, 12
- Glyoxylate and dicarboxylate metabolism: 13, 37
- Glutathione metabolism: 13, 24
- Glutamate metabolism: 13, 20
- Purine synthesis: 13, 13
- Sulfur metabolism: 12, 20
- Alanine and aspartate metabolism: 12, 19
- Drug metabolism: 11, 2
- Sphingolipid metabolism: 10, 7
- Galactose metabolism: 10, 21
- Ascorbate and aldarate metabolism: 9, 16
- Butanoate metabolism: 9, 10
- Aminobenzoate degradation: 9, 11
- Heme synthesis: 9, 11
- Beta-alanine metabolism: 8, 18
- Urea cycle: 8, 20
- N-glycan degradation: 8, 9
- Others: 7, 10
- Plant polysaccharide degradation: 6, 4
- Nucleotide sugar metabolism: 6, 14
- Unassigned: 6, 14
- Methane metabolism: 5, 6
- Cholesterol metabolism: 5, 6
- O-glycan degradation: 5, 4
- Nucleotide salvage pathway: 4, 6
- Phenylpropanoid biosynthesis: 4, 2
- Steroid metabolism: 4, 6
- Squalene and cholesterol synthesis: 4, 7
- Geraniol degradation: 4, 9
- Nitrogen metabolism: 4, 4
- Vitamin A metabolism: 4, 8
- Zeatin biosynthesis: 3, 3
- Fluorobenzoate degradation: 3, 1
- Tetrahydrobiopterin metabolism: 3, 2
- Primary amine metabolism: 3, 3
- Bile acid metabolism: 3, 2
- Fatty acid biosynthesis: 3, 2
- Taurine and hypotaurine metabolism: 3, 7
- Selenoamino acid metabolism: 3, 4
- ROS detoxification: 3, 9
- Toluene degradation: 2, 3
- Atrazine degradation: 2, 2
- Benzoate degradation: 2, 3
- Oxidative phosphorylation: 2, 4
- Biosynthesis of siderophore group nonribosomal peptides: 2, 3
- Nicotine degradation: 2, 3
- tRNA Charging: 2, 3
- Xylene degradation: 2, 2
- Histone phosphorylation: 2, 5
- Limonene and pinene degradation: 2, 3
- Naphthalene degradation: 2, 2
- CoA catabolism: 2, 3
- Isoquinoline alkaloid biosynthesis: 2, 2
- Carbon fixation pathways in prokaryotes: 1, 4
- alpha-Linolenic acid metabolism: 1, 1
- Glycine, serine and threonine metabolism: 1, 1
- Phosphonate and phosphinate metabolism: 1, 1
- Transport, extracellular: 1, 0
- C5-branched dibasic acid metabolism: 1, 2
- Inorganic ion metabolism: 1, 1
- Arachidonic acid metabolism: 1, 2
- D-Arginine and D-ornithine metabolism: 1, 2
- Oxalate metabolism: 1, 2
- Cyanoamino acid metabolism: 1, 3
- Aminophosphonate metabolism: 1, 2
- Lipoate metabolism: 1, 2
- Phosphatidylinositol phosphate metabolism: 1, 1
- Carbon fixation in photosynthetic organisms: 1, 1
- Bile acid synthesis: 1, 5